One subsystem of Lactobacillus murinus strain KM-1 (Tjmoutinho/Lactobacillus), a genome-scale metabolic model of Ligilactobacillus murinus: 7 reactions and 4 genes.
The model file names no subsystems; reactions are grouped by the subsystem or pathway that their identifiers have in BiGG, VMH, KEGG or MetaCyc, so a group may be only a fragment of its pathway.

1. rxn04723, EC 1.2.1.-
   H2O + NAD + 3-Methylsalicylaldehyde ⇌ NADH + 2 H+ + 3-Methylsalicylate  (cytosol)
   Genes: 1622_._16_._peg_._855

2. (2-naphthyl)methanol:NAD+ oxidoreductase, EC 1.1.1.1
   NAD + (2-Naphthyl)methanol ⇌ NADH + H+ + 2-Naphthaldehyde  (cytosol)
   Genes: 1622_._16_._peg_._1686 or 1622_._16_._peg_._1713 or 1622_._16_._peg_._2373

3. rxn04737, EC 1.2.1.-
   H2O + NAD + 2-Naphthaldehyde ⇌ NADH + 2 H+ + 2-Naphthoic acid  (cytosol)
   Genes: 1622_._16_._peg_._855

4. salicylaldehyde:NAD+ oxidoreductase, EC 1.2.1.-, 1.2.1.65
   H2O + NAD + Salicylaldehyde ⇌ NADH + 2 H+ + SALC  (cytosol)
   Genes: 1622_._16_._peg_._855

5. 1-hydroxymethylnaphthalene:NAD+ oxidoreductase, EC 1.1.1.1
   NAD + 1-Naphthalenemethanol ⇌ NADH + H+ + 1-Naphthaldehyde  (cytosol)
   Genes: 1622_._16_._peg_._1686 or 1622_._16_._peg_._1713 or 1622_._16_._peg_._2373

6. rxn04727, EC 1.2.1.-
   H2O + NAD + 1-Naphthaldehyde ⇌ NADH + 2 H+ + 1-Naphthoic acid  (cytosol)
   Genes: 1622_._16_._peg_._855

7. rxn04744, EC 1.2.1.-
   H2O + NAD + 4-Hydroxymethylsalicylaldehyde ⇌ NADH + 2 H+ + 4-Hydroxymethylsalicylate  (cytosol)
   Genes: 1622_._16_._peg_._855

Subsystem: Naphthalene degradation